AGORA2 Salmonella enterica subsp enterica serovar Typhimurium str UK 1: ROS detoxification
Organism: Salmonella enterica subsp enterica serovar Typhimurium str UK 1
3 reactions and 10 genes.

reaction | equation | compartment | EC | gene rule | PMID
Superoxide Dismutase | 2 H+ + 2 superoxide → Hydrogen peroxide + O2 | cytosol | 1.15.1.1 | STMUK_RS20440 or STMUK_RS07115 or (STMUK_RS07160 or STMUK_RS05120) or WP_000122635.1 | -
hydrogen peroxide reductase (thioredoxin) | Hydrogen peroxide + Reduced thioredoxin → 2 H2O + Oxidized thioredoxin | cytosol | 1.11.1.7 | STMUK_RS19740 | -
Hydrogen-Peroxide:Hydrogen-Peroxide Oxidoreductase Ec:1.11.1.6 | 2 Hydrogen peroxide → 2 H2O + O2 | cytosol | 1.11.1.6 | (STMUK_RS20695 or WP_000019119.1 or WP_000488349.1 or STMUK_RS06555) or (STMUK_RS06555 or WP_000019119.1 or STMUK_RS20695 or WP_000488349.1) | -

Genes: STMUK_RS20440, STMUK_RS07115, STMUK_RS07160, STMUK_RS05120, WP_000122635.1, STMUK_RS19740, STMUK_RS20695, WP_000019119.1, WP_000488349.1, STMUK_RS06555